One subsystem of output_pathwaytools_HS (PaulineGHG/aucomana), a genome-scale metabolic model of an organism or community that the file does not name: 3 reactions and 8 genes.

1. 2-aceto-2-hydroxy-butyrate synthase
   H+ + pyruvate + 2-oxobutanoate → (S)-2-aceto-2-hydroxybutanoate + CO2  (cytosol)
   Genes: (CP000802_1_3884) or (CP000802_1_3885) or (CP000802_1_0084) or (CP000802_1_3986) or (CP000802_1_3985) or (CP000802_1_0083)

2. branched-chain-amino-acid transaminase
   L-isoleucine + 2-oxoglutarate ⇌ L-glutamate + (3S)-3-methyl-2-oxopentanoate  (cytosol)
   Genes: CP000802_1_3987

3. 2,3-Dihydroxy-3-methylvalerate dehydratase
   (R)-2,3-dihydroxy-3-methylpentanoate → H2O + (3S)-3-methyl-2-oxopentanoate  (cytosol)
   Genes: CP000802_1_3988

Genes: CP000802_1_3884, CP000802_1_3885, CP000802_1_0084, CP000802_1_3986, CP000802_1_3985, CP000802_1_0083, CP000802_1_3987, CP000802_1_3988

Subsystem: L-isoleucine biosynthesis II